Cardiolipin Biosynthesis CL(i-12:0/i-17:0/i-12:0/i-19:0) (SMP0052799, PW053707)

Organism: Homo sapiens
Category: Disease

Summary
Cardiolipin (CL) is an important component of the inner mitochondrial membrane where it constitutes about 20% of the total lipid composition. It is essential for the optimal function of numerous enzymes that are involved in mitochondrial energy metabolism. (Wikipedia) Cardiolipin biosynthesis occurs mainly in the mitochondria, but there also exists an alternative synthesis route for CDP-diacylglycerol that takes place in the endoplasmic reticulum. This second route may supplement this pathway. All membrane-localized enzymes are coloured dark green in the image. First, dihydroxyacetone phosphate (or glycerone phosphate) from glycolysis is used by the cytosolic enzyme glycerol-3-phosphate dehydrogenase [NAD(+)] to synthesize sn-glycerol 3-phosphate. Second, the mitochondrial outer membrane enzyme glycerol-3-phosphate acyltransferase esterifies an acyl-group to the sn-1 position of sn-glycerol 3-phosphate to form 1-acyl-sn-glycerol 3-phosphate (lysophosphatidic acid or LPA). Third, the enzyme 1-acyl-sn-glycerol-3-phosphate acyltransferase converts LPA into phosphatidic acid (PA or 1,2-diacyl-sn-glycerol 3-phosphate) by esterifying an acyl-group to the sn-2 position of the glycerol backbone. PA is then transferred to the inner mitochondrial membrane to continue cardiolipin synthesis. Fourth, magnesium-dependent phosphatidate cytidylyltransferase catalyzes the conversion of PA into CDP-diacylglycerol. Fifth, CDP-diacylglycerol--glycerol-3-phosphate 3-phosphatidyltransferase synthesizes phosphatidylglycerophosphate (PGP). Sixth, phosphatidylglycerophosphatase and protein-tyrosine phosphatase dephosphorylates PGP to form phosphatidylglycerol (PG). Last, cardiolipin synthase catalyzes the synthesis of cardiolipin by transferring a phosphatidyl group from a second CDP-diacylglycerol to PG. It requires a divalent metal cation cofactor. Newly synthesized cardiolipins undergo remodeling, a process carried out by the enzyme tafazzin. A mutated tafazzin gene disrupts this post-synthetic remodeling and causes Barth syndrome (BTHS), an X-linked human disease (PMID: 16973164). BTHS patients seem to lack acyl specificity and consequently, many potential cardiolipin species can exist (PMID: 16226238).

Reactions and transport
1. NADH + Dihydroxyacetone phosphate + Hydrogen Ion => NAD + Glycerol 3-phosphate; catalyst: Glycerol-3-phosphate dehydrogenase [NAD(+)], cytoplasmic (GPD1)
2. Isododecanoyl-CoA + Glycerol 3-phosphate => Coenzyme A + LPA(i-12:0/0:0); catalyst: Glycerol-3-phosphate acyltransferase 1, mitochondrial (GPAM)
3. LPA(i-12:0/0:0) + Isoheptadecanoyl-CoA => Coenzyme A + PA(i-12:0/i-17:0); catalyst: 1-acyl-sn-glycerol-3-phosphate acyltransferase epsilon (AGPAT5)
4. Cytidine triphosphate + PA(i-12:0/i-17:0) => CDP-DG(i-12:0/i-17:0) + Pyrophosphate; catalyst: Phosphatidate cytidylyltransferase 2 (CDS2); EC 2.7.7.41
5. CDP-DG(i-12:0/i-17:0) + Glycerol 3-phosphate => Cytidine monophosphate + PGP(i-12:0/i-17:0); catalyst: CDP-diacylglycerol--glycerol-3-phosphate 3-phosphatidyltransferase, mitochondrial (PGS1); EC 2.7.8.5
6. PGP(i-12:0/i-17:0) + Water => PG(i-12:0/i-17:0) + Phosphate; catalyst: Phosphatidylglycerophosphatase and protein-tyrosine phosphatase 1 (PTPMT1)
7. CDP-DG(i-12:0/i-19:0) + PG(i-12:0/i-17:0) => Cytidine monophosphate + CL(i-12:0/i-17:0/i-12:0/i-19:0); catalyst: Cardiolipin synthase (CRLS1)

Linked pathways
Glycolysis via Dihydroxyacetone phosphate

Proteins
Phosphatidate cytidylyltransferase 2 (CDS2, O95674); Cardiolipin synthase (CRLS1, Q9UJA2); CDP-diacylglycerol--glycerol-3-phosphate 3-phosphatidyltransferase, mitochondrial (PGS1, Q32NB8); Glycerol-3-phosphate acyltransferase 1, mitochondrial (GPAM, Q9HCL2); Glycerol-3-phosphate dehydrogenase [NAD(+)], cytoplasmic (GPD1, P21695); Phosphatidylglycerophosphatase and protein-tyrosine phosphatase 1 (PTPMT1, Q8WUK0); 1-acyl-sn-glycerol-3-phosphate acyltransferase epsilon (AGPAT5, Q9NUQ2)

Metabolites
CDP-DG(i-12:0/i-17:0); CDP-DG(i-12:0/i-19:0); CL(i-12:0/i-17:0/i-12:0/i-19:0); Coenzyme A; Cytidine monophosphate; Cytidine triphosphate; Dihydroxyacetone phosphate; Glycerol 3-phosphate; Hydrogen Ion; Isododecanoyl-CoA; Isoheptadecanoyl-CoA; LPA(i-12:0/0:0); NAD; NADH; PA(i-12:0/i-17:0); PG(i-12:0/i-17:0); PGP(i-12:0/i-17:0); Phosphate; Pyrophosphate; Water

References
PMID 16678169, PMID 21173190, PMID 22409430, PMID 18238778, PMID 16460752, PMID 24549054, PMID 7772607, PMID 14702039, PMID 17974005